blankName (saracardoso/Metabolic_Models): Miscellaneous
Organism: Homo sapiens
53 reactions and 68 genes.

- CO2 + H2O → carbonate in the extracellular. MAR05407 (EC 4.2.1.1), encoded by CA12 or CA2 or CA9 or CA14 or CA6 or CA1 or NAE1 or CA3 or CA4 or CA7 or CA5B or CA5A or CA8 or CA13. PMID 10938543, 11493685, 12713833, 12747791, 14640555, 17259996, 17504134, 17826101, 7011879, 7672338. KEGG R00132; MetaNetX MNXR100482. Closed in the default model.
- carbonate → H+ + HCO3- in the extracellular. MAR05409, no gene assigned. Closed in the default model.
- CO2 + H2O → H+ + HCO3- in the cytosol. MAR03955 (EC 4.2.1.1), encoded by CA12 or CA2 or CA9 or CA14 or CA6 or CA1 or NAE1 or CA3 or CA4 or CA7 or CA5B or CA5A or CA8 or CA13. Rhea 10750, 10748; KEGG R10092; MetaNetX MNXR100482. Closed in the default model.
- H+ + HCO3- → carbonate in the cytosol. MAR08749, no gene assigned. MetaNetX MNXR100483. Closed in the default model.
- 2 H2O2 → 2 H2O + O2 in the peroxisome. MAR03984 (EC 1.11.1.6), encoded by CAT or ABTB2. PMID 12054464, 1657986. Rhea 20310, 20309; KEGG R00009; MetaNetX MNXR96455.
- H2O2 + methanol → formaldehyde + 2 H2O in the cytosol. MAR04201 (EC 1.11.1.6, 1.11.1.7), encoded by PRDX6 or EPX or CAT or PXDN or PXDNL or LPO. PMID 12054464. Rhea 30692, 30691; KEGG R00602; MetaNetX MNXR103159. Closed in the default model.
- methanol + NAD+ → formaldehyde + H+ + NADH in the cytosol. MAR04202 (EC 1.1.1.244), encoded by ADHFE1 or ADH6 or PTGR3 or ADH1A or ADH7 or ADH1B or ADH5 or ADH4 or ADH1C. Rhea 19402, 19401; KEGG R00605; MetaNetX MNXR95708. Closed in the default model.
- NH4+ → H+ + NH3 in the cytosol. MAR05127, no gene assigned. Closed in the default model.
- NH4+ ⇌ H+ + NH3 in the extracellular. MAR05128, no gene assigned. MetaNetX MNXR98786.
- H2O + triphosphate → H+ + Pi + PPi in the cytosol. MAR05363 (EC 3.6.1.25), no gene assigned. PMID 11278456. KEGG R00138; MetaNetX MNXR103069.
- CO2 + H2O → carbonate in the cytosol. MAR05406 (EC 4.2.1.1), encoded by CA12 or CA2 or CA9 or CA14 or CA6 or CA1 or NAE1 or CA3 or CA4 or CA7 or CA5B or CA5A or CA8 or CA13. PMID 10938543, 11493685, 12713833, 12747791, 14640555, 17259996, 17504134, 17826101, 7011879, 7672338. KEGG R00132; MetaNetX MNXR100482. Closed in the default model.
- H2O + PPi → H+ + 2 Pi in the nucleus. MAR07794, encoded by LHPP or PPA2 or PRUNE1 or PPA1. Rhea 24577, 24576; KEGG R00004; MetaNetX MNXR100808.
- H2O + triphosphate → H+ + Pi + PPi in the mitochondria. MAR08617, no gene assigned. KEGG R00138; MetaNetX MNXR103069.
- H+ + HCO3- → carbonate in the mitochondria. MAR08750, no gene assigned. MetaNetX MNXR100483. Closed in the default model.
- CO2 + H2O → carbonate in the mitochondria. MAR08751 (EC 4.2.1.1), encoded by CA5B or CA5A. KEGG R00132; MetaNetX MNXR100482. Closed in the default model.
- H2O2 + methanol → formaldehyde + 2 H2O in the lysosome. MAR08752 (EC 1.11.1.7, 1.11.1.8, 1.11.2.2), encoded by MPO or TPO or PRDX6 or EPX or LPO. Rhea 30692, 30691; MetaNetX MNXR103159. Closed in the default model.
- H+ + NADPH + ubiquinone → NADP+ + ubiquinol in the cytosol. Thioredoxin (Ubiquinone 10) Reductase (NADPH) (EC 1.8.1.9), encoded by TXNRD1. PMID 12435734, 8577704, 8999974. MetaNetX MNXR104922.
- H+ + NADH + ubiquinone → NAD+ + ubiquinol in the cytosol. Thioredoxin (Ubiquinone 10) Reductase (NADH) (EC 1.8.1.9), encoded by TXNRD1. PMID 12435734, 8577704, 8999974. MetaNetX MNXR104923.
- 2 ferrocytochrome B5 + 2 H+ + O2 + palmitoyl-CoA → 2 ferricytochrome B5 + 2 H2O + palmitoleoyl-CoA in the cytosol. Steroyl Coenzyme A, Hydrogen-Donor:Oxygen Oxidoreductase Polyunsaturated Fatty Acid Biosynthesis (EC 1.14.19.1), encoded by SCD or SCD5. PMID 15907797, 17530838, 18286258. Closed in the default model.
- 2 ferrocytochrome B5 + 2 H+ + O2 + stearoyl-CoA → 2 ferricytochrome B5 + 2 H2O + oleoyl-CoA in the cytosol. Steroyl Coenzyme A, Hydrogen-Donor:Oxygen Oxidoreductase Polyunsaturated Fatty Acid Biosynthesis (EC 1.14.19.1), encoded by SCD or SCD5. PMID 15907797, 17530838, 18286258. Closed in the default model.
- 3 H2O + 6-[(1S,2R)-1,2-dihydroxy-3-triphosphooxypropyl]-7,8-dihydropterin → dihydroneopterin + 2 H+ + 3 Pi in the extracellular. 2-Amino-4-Hydroxy-6- (Erythro-1, 2, 3-Trihydroxypropyl) Dihydropteridine Triphosphate Phosphohydrolase (Alkaline Optimum) (EC 3.1.3.1), encoded by ALPL. PMID 1730777. MetaNetX MNXR95665. Closed in the default model.
- H2O + NAD+ + 3,4-dihydroxymandelaldehyde → 2 H+ + NADH + 3,4-dihydroxymandelate in the mitochondria. 3, 4-Dihydroxymandelaldehyde:NAD+ Oxidoreductase Tyrosine Metabolism (EC 1.2.1.5), encoded by ALDH3B1 or ALDH3A1 or ALDH3B2 or ALDH1A3. PMID 10424772, 11958479, 3466164. MetaNetX MNXR94840. Closed in the default model.
- H2O + NADP+ + 3,4-dihydroxymandelaldehyde → 2 H+ + NADPH + 3,4-dihydroxymandelate in the mitochondria. 3, 4-Dihydroxymandelaldehyde:NADP+ Oxidoreductase Tyrosine Metabolism (EC 1.2.1.5), encoded by ALDH3B1 or ALDH3A1 or ALDH3B2 or ALDH1A3. PMID 11790142, 12604221. MetaNetX MNXR94841. Closed in the default model.
- H2O + NAD+ + 3-methoxy-4-hydroxyphenylacetaldehyde → 2 H+ + NADH + homovanillate in the mitochondria. 3-Methoxy-4-Hydroxyphenylacetaldehyde:NAD+ Oxidoreductase Tyrosine Metabolism (EC 1.2.1.5), encoded by ALDH3B1 or ALDH3A1 or ALDH3B2 or ALDH1A3. PMID 17379813, 18621017. MetaNetX MNXR94912. Closed in the default model.
- H2O + NADP+ + 3-methoxy-4-hydroxyphenylacetaldehyde → 2 H+ + NADPH + homovanillate in the mitochondria. 3-Methoxy-4-Hydroxyphenylacetaldehyde:NADP+ Oxidoreductase Tyrosine Metabolism (EC 1.2.1.5), encoded by ALDH3B1 or ALDH3A1 or ALDH3B2 or ALDH1A3. PMID 1898068. MetaNetX MNXR105380. Closed in the default model.
- H2O + NAD+ + 3-methoxy-4-hydroxyphenylglycolaldehyde → 2 H+ + NADH + vanillylmandelate in the mitochondria. 3-Methoxy-4-Hydroxyphenylglycolaldehyde:NAD+ Oxidoreductase Tyrosine Metabolism (EC 1.2.1.5), encoded by ALDH3B1 or ALDH3A1 or ALDH3B2 or ALDH1A3. PMID 17379813, 18621017. MetaNetX MNXR94928. Closed in the default model.
- H2O + NADP+ + 3-methoxy-4-hydroxyphenylglycolaldehyde → 2 H+ + NADPH + vanillylmandelate in the mitochondria. 3-Methoxy-4-Hydroxyphenylglycolaldehyde:NADP+ Oxidoreductase Tyrosine Metabolism (EC 1.2.1.5), encoded by ALDH3B1 or ALDH3A1 or ALDH3B2 or ALDH1A3. PMID 17379813, 18621017. MetaNetX MNXR94929. Closed in the default model.
- 4 H+ + uroporphyrinogen I ⇌ 4 CO2 + coproporphyrinogen I in the extracellular. Uroporphyrinogen I Carboxy-Lyase (EC 4.1.1.37), encoded by UROD. PMID 17360334. Rhea 31242, 31239; MetaNetX MNXR105381.
- cholesterol + (2E)-hexadecenoyl-CoA → cholesterol-ester-palmn + CoA in the endoplasmic reticulum. Sterol O-Acyltransferase (EC 2.3.1.26), encoded by SOAT1 or SOAT2. PMID 2760547, 7822296, 9242919. MetaNetX MNXR105439.
- sn-glycerol-3-phosphate + (2E)-hexadecenoyl-CoA → 1-acylglycerol-3P-palmn + CoA in the cytosol. Glycerol-3-Phosphate 1-O-Acyltransferase (EC 2.3.1.15), encoded by GPAT3 or GPAT4. PMID 12573444, 17170135, 17389595. Closed in the default model.
- H2O + GM1 → galactose + GM2 in the extracellular. D-Galactosyl-N-Acetyl-D-Galactosaminyl- (N-Acetylneuraminyl)-D- Galactosyl-D-Glucosylceramide Galactohydrolase (EC 3.2.1.23), encoded by GLB1. PMID 12133002, 4475632, 5810070. MetaNetX MNXR105471. Closed in the default model.
- butyryl-CoA + ubiquinone → crotonyl-CoA + ubiquinol in the mitochondria. Acyl-CoA Oxidase (EC 1.3.3.6), encoded by ACOX3 or ACOX1. PMID 17603022, 1774065, 3597357, 6240978, 7876265. Closed in the default model.
- gamma-linolenoyl-CoA + 4 H+ + 2 malonyl-CoA + 2 NADPH + 2 O2 → 4 CO2 + 2 CoA + dihomo-gamma-linolenoyl-CoA + 2 H2O + 2 NADP+ in the endoplasmic reticulum. Long-Chain-Acyl Coenzyme A Dehydrogenase (EC 2.3.1.86), no gene assigned. MetaNetX MNXR105476. Closed in the default model.
- H+ + H2O2 + thiocyanate → H2O + hypothiocyanite in the extracellular. Dihydrolipoyl Dehydrogenase (EC 1.8.1.4), encoded by LPO. PMID 11013238, 9665099. MetaNetX MNXR103471. Closed in the default model.
- H2O + beta-casomorphin → isoleucine + beta-casomorphin (1-6) in the extracellular. RE0936E, encoded by ACE2. PMID 10969042, 11815627. MetaNetX MNXR103492. Closed in the default model.
- H2O + neocasomorphin → isoleucine + neocasomorphin (1-5) in the extracellular. RE0937E (EC 3.1.6.2), encoded by ACE2. PMID 10969042, 11815627. MetaNetX MNXR103493. Closed in the default model.
- H2O + apelin-13 → phenylalanine + apelin-(1-12) in the extracellular. RE0938E, encoded by ACE2. PMID 10969042, 11384769, 11815627. MetaNetX MNXR103494. Closed in the default model.
- 3 H2O2 + 2 Cyanosulfurous Acid Anion → 6 H+ + 2 H2O + 2 sulfite + 2 Cyanate in the extracellular. Peroxidase (EC 1.11.1.7), encoded by LPO. PMID 11013238.
- H2O + 2,3-cyclic-UMP ⇌ H+ + 3-UMP in the extracellular. 2',3'-Cyclic-Nucleotide 3'-Phosphodiesterase (EC 3.1.4.37), encoded by CNP. PMID 12225906. MetaNetX MNXR94723.
- 2 H2O + kinetensin → leucine + phenylalanine + kinetensin 1-7 in the extracellular. Chymase (EC 3.4.21.39), encoded by CMA1. PMID 1800960. MetaNetX MNXR103643. Closed in the default model.
- H2O + kinetensin → leucine + kinetensin 1-8 in the extracellular. Carboxypeptidase A (EC 3.4.17.1), encoded by CPA1 or CPA2 or CPA5 or CPA6. PMID 1800960. MetaNetX MNXR103644. Closed in the default model.
- H2O + neuromedin N → leucine + neuromedin N(1-4) in the extracellular. Carboxypeptidase A (EC 3.4.17.1), encoded by CPA1 or CPA2 or CPA5 or CPA6. PMID 1309362. MetaNetX MNXR103646. Closed in the default model.
- H2O + N-acetyl-seryl-aspartyl-lysyl-proline → N-acetyl-seryl-aspartate + lysyl-proline in the extracellular. Peptidyl-Dipeptidase A (EC 3.4.15.1), encoded by ACE2 or ACE. PMID 11244003. MetaNetX MNXR103678. Closed in the default model.
- chloride + H+ + H2O2 ⇌ H2O + hypochlorite in the extracellular. Peroxidase (EC 1.11.1.7), encoded by LPO. PMID 10753880. MetaNetX MNXR103687.
- H+ + nitrite + hypochlorite ⇌ H2O + nitryl-chloride in the extracellular. Peroxidase (EC 1.11.1.7), encoded by LPO. PMID 9450756. MetaNetX MNXR103688.
- H2O + gamma-CEHC-glucuronide ⇌ H+ + glucuronate + gamma-carboxyethyl-hydroxychroman in the extracellular. Beta-Glucuronidase (EC 3.2.1.31), encoded by KL. PMID 10191290. MetaNetX MNXR103697.
- H2O + alpha-CEHC-glucuronide → H+ + glucuronate + 3-carboxy-alpha-chromanol in the extracellular. Beta-Glucuronidase (EC 3.2.1.31), encoded by KL. PMID 10191290, 10690708, 11087858, 11818531. MetaNetX MNXR103888. Closed in the default model.
- PAPS + P-Cresol → PAP + P-Cresol Sulfate in the cytosol. P-Cresol Sulfate Formation from P-Cresol, encoded by SULT1A1. PMID 19667173, 22306194.
- H+ + OAA → CO2 + pyruvate in the cytosol. Oxaloacetate Decarboxylase, no gene assigned. Rhea 15642, 15641; MetaNetX MNXR102097. Closed in the default model.
- de-Fuc form of PA6 (wo peptide linkage) [cytosol] ⇌ de-Fuc form of PA6 (wo peptide linkage) [lysosome]. Transport of De-Fuc Form of Pa6, Lysosomal, no gene assigned.
- dADP + H2O + oxidized thioredoxin → ADP + thioredoxin in the mitochondria. 2-Deoxyuridine 5-Diphosphate:Oxidized-Thioredoxin 2-Oxidoreductase (EC 1.17.4.1), encoded by (RRM2B and TXN2 and RRM1 and RRM2) or (RRM2B and TXN and RRM1 and RRM2). PMID 5553404, 5671058.
- NADP+ + thioredoxin → H+ + NADPH + oxidized thioredoxin in the mitochondria. NADPH:Oxidized-Thioredoxin Oxidoreductase (EC 1.8.1.9), encoded by TXNRD2 or TXNRD1. PMID 5553404, 5671058.
- dGDP + H2O + oxidized thioredoxin → GDP + thioredoxin in the mitochondria. 2-Deoxyuridine 5-Diphosphate:Oxidized-Thioredoxin 2-Oxidoreductase (EC 1.17.4.1), encoded by (RRM2B and TXN2 and RRM1 and RRM2) or (RRM2B and TXN and RRM1 and RRM2). PMID 5553404, 5671058.